AGORA2 Clostridium sp Marseille P2538: genome-scale metabolic model of Clostridium sp Marseille P2538 (version 2.01)
AGORA2 reconstructs the metabolism of human-associated microbes: drafts from KBase/ModelSEED refined with the DEMETER pipeline (Heinken et al. 2023, PMID 36658342).

The model has 1052 reactions, 986 metabolites and 887 genes. Metabolites by compartment: cytosol 868, extracellular space 118.

Subsystems (reactions, genes):
- Transport, extracellular: 128, 137
- Exchange/demand reaction: 127, 107
- Glycerophospholipid metabolism: 125, 26
- Fatty acid synthesis: 53, 8
- Nucleotide interconversion: 44, 44
- Cell wall biosynthesis: 42, 27
- Glycolysis/gluconeogenesis: 31, 51
- Vitamin B12 metabolism: 28, 19
- Pyruvate metabolism: 22, 55
- Glycine, serine, alanine, and threonine metabolism: 20, 42
- Pentose phosphate pathway: 20, 65
- Aminosugar metabolism: 19, 17
- NAD metabolism: 19, 15
- Peptide metabolism: 18, 6
- Pyrimidine synthesis: 18, 13
- Valine, leucine, and isoleucine metabolism: 17, 18
- Starch and sucrose metabolism: 17, 10
- Arginine and proline metabolism: 16, 28
- Folate metabolism: 16, 15
- Methionine and cysteine metabolism: 15, 22
- Terpenoid backbone biosynthesis: 15, 24
- Phenylalanine metabolism: 13, 15
- Pyrimidine catabolism: 13, 12
- Purine synthesis: 12, 13
- Purine catabolism: 12, 19
- Vitamin B6 metabolism: 11, 8
- Histidine metabolism: 11, 11
- Ubiquinone and other terpenoid-quinone biosynthesis: 10, 0
- Reactions with no subsystem: 10, 11
- Lysine metabolism: 9, 13
- Citric acid cycle: 9, 9
- CoA synthesis: 9, 5
- Galactose metabolism: 9, 10
- Pentose and glucuronate interconversions: 8, 8
- Alanine and aspartate metabolism: 8, 11
- Fructose and mannose metabolism: 8, 20
- Urea cycle: 6, 12
- Glyoxylate and dicarboxylate metabolism: 6, 9
- Glutamate metabolism: 6, 12
- Propanoate metabolism: 5, 15
- Thiamine metabolism: 5, 4
- Tyrosine metabolism: 4, 7
- Nucleotide salvage pathway: 4, 3
- Vitamin B2 metabolism: 4, 6
- Plant polysaccharide degradation: 4, 3
- Unassigned: 4, 6
- Beta-alanine metabolism: 3, 1
- Fatty acid oxidation: 3, 6
- Butanoate metabolism: 3, 5
- Glutathione metabolism: 3, 7
- Biotin metabolism: 3, 3
- Cholesterol metabolism: 3, 2
- Tryptophan metabolism: 3, 5
- Heme synthesis: 3, 2
- ROS detoxification: 2, 2
- Methane metabolism: 1, 2
- Phosphonate and phosphinate metabolism: 1, 1
- tRNA Charging: 1, 1
- Nitrogen metabolism: 1, 1
- Inorganic ion metabolism: 1, 1
- Biosynthesis of siderophore group nonribosomal peptides: 1, 1
- Inositol phosphate metabolism: 1, 5
- Squalene and cholesterol synthesis: 1, 1
- Aminophosphonate metabolism: 1, 1
- Oxidative phosphorylation: 1, 1
- Lipoate metabolism: 1, 2
- Selenoamino acid metabolism: 1, 1
- Steroid metabolism: 1, 1
- Lipopolysaccharide biosynthesis: 1, 1
- Sulfur metabolism: 1, 3
- CoA catabolism: 1, 1